Cardiolipin Biosynthesis CL(10:0/18:1(9Z)/22:0/22:1(9Z)) (SMP0005007, PW005805)

Organism: Saccharomyces cerevisiae
Category: Metabolite Pathway / Metabolic

Summary:
The biosynthesis of cardiolipin (CL) begins in the endoplasmic reticulum. Glycerone phosphate interacts with an NADPH resulting in the release of NADP and glycerol 3-phosphate. Glycerol 3-phosphate reacts with glycerol-3-phosphate O-acyltransferase resulting in the release of 1-acyl-sn-glycerol 3-phosphate (lysophosphatidic acid or LysoPA). The resulting compound reacts with an acyl-CoA via lysophosphatidate acyltransferase, resulting in the release of a phosphatidic acid (PA or 1,2-diacyl-sn-glycerol 3-phosphate). Phosphatidic acid is transported to the mitochondrial outer membrane. Once in, it gets transported into the mitochondrial inner membrane. The phosphatidic acid reacts with cytidine triphosphate through a phosphatidate cytidyltransferase resulting in the release of a CDP-diacylglycerol (CDP-DG). The resulting compound reacts with a glycerol 3-phosphate through a CDP-diacylglycerol-glycerol-3-phosphate 3-phosphatidyltransferase resulting in the release of cytidine monophosphate and phosphatidylglycerophosphate (PGP). PGP reacts with phosphatidylglycerophosphatase GEP4 resulting in the release of phosphatidylglycerol (PG). PG reacts with a CDP-DG through a cardiolipin synthase resulting in the release of CL and cytidine monophosphate. Cardiolipin remodelling begins with the removal of an acyl chain to form 1-monolysocardiolipin (1-MLCL) via the lipase Cld1p. This is followed by the enzyme Taz1p transferring an acyl chain from a phospholipid (e.g. phosphatidylcholine) to reform cardiolipin.

Proteins:
Glycerol-3-phosphate O-acyltransferase 2 (GPT2, P36148); Glycerol-3-phosphate O-acyltransferase 1 (SCT1, P32784); acyl-CoA:lyso-phospholipid acyltransferase (ALE1, Q08548); Probable 1-acyl-sn-glycerol-3-phosphate acyltransferase (SLC1, P33333); Lipase 4 (TGL4, P36165); Lysophosphatidic acid:oleoyl-CoA acyltransferase 1 (LOA1, Q06508); Lipase 5 (TGL5, Q12043); CDP-diacylglycerol--glycerol-3-phosphate 3-phosphatidyltransferase (PGS1, P25578); Phosphatidate cytidylyltransferase, mitochondrial (TAM41, P53230); Phosphatidylglycerophosphatase GEP4, mitochondrial (GEP4, P38812); Protein UPS1, mitochondrial (UPS1, Q05776); Mitochondrial distribution and morphology protein 34 (MDM34, P53083); Phosphatidate cytidylyltransferase (CDS1, P38221); Mitochondrial distribution and morphology protein 35 (MDM35, O60200); Maintenance of mitochondrial morphology protein 1 (MMM1, P41800); Mitochondrial distribution and morphology protein 10 (MDM10, P18409); Mitochondrial distribution and morphology protein 12 (MDM12, Q92328); Cardiolipin synthase (CMP-forming) (CRD1, Q07560); lipase Cldp1 (CENPK1137D_3078, N1P9W4); transacylase Taz1p (CENPK1137D_1833, N1NWI7)

Metabolites:
(2E)-Hexadecenoyl-CoA; 1-MLCL(0:0/16:0/16:0/16:0); 1-palmitoylglycerol 3-phosphate; 2-MLCL(16:0/16:0/16:0/0:0); CDP-DG(10:0/18:1(9Z)); CDP-DG(22:0/22:1(9Z)); CL(10:0/18:1(9Z)/22:0/22:1(9Z)); Coenzyme A; Cytidine monophosphate; Cytidine triphosphate; Glycerol 3-phosphate; Glycerone phosphate; Hydrogen Ion; NADP; NADPH; PA(10:0/18:1(9Z)); PG(16:0/16:0); PGP(16:0/16:0); Palmityl-CoA; Phosphate; Pyrophosphate; Water

Steps:
1. Hydrogen Ion + Glycerone phosphate + NADPH => NADP + Glycerol 3-phosphate
2. (2E)-Hexadecenoyl-CoA + Glycerol 3-phosphate => Coenzyme A + 1-palmitoylglycerol 3-phosphate; catalyst: Glycerol-3-phosphate O-acyltransferase (GPT2, SCT1)
3. Palmityl-CoA + 1-palmitoylglycerol 3-phosphate => Coenzyme A + PA(10:0/18:1(9Z)); catalyst: oleoyl-CoA: lysophosphatidate acyltransferase (LOA1, ALE1, TGL4, SLC1, TGL5)
4. Transport: PA(10:0/18:1(9Z)) [Mitochondrial Outer Membrane] => PA(10:0/18:1(9Z)) [Inner Membrane]; transporter: Ups1/Mdm35p heterodimer (UPS1, MDM35)
5. Transport: PA(10:0/18:1(9Z)) [Endoplasmic Reticulum] => PA(10:0/18:1(9Z)) [Mitochondrial Outer Membrane]; transporter: ERMES COMPLEX (MMM1, MDM12, MDM10, MDM34)
6. Cytidine triphosphate + Hydrogen Ion + PA(10:0/18:1(9Z)) => CDP-DG(10:0/18:1(9Z)) + Pyrophosphate; catalyst: Phosphatidate cytidylyltransferase (CDS1, TAM41); EC 2.7.7.41
7. CDP-DG(10:0/18:1(9Z)) + Glycerol 3-phosphate => Cytidine monophosphate + PGP(16:0/16:0) + Hydrogen Ion; catalyst: CDP-diacylglycerol--glycerol-3-phosphate 3-phosphatidyltransferase (PGS1); EC 2.7.8.5
8. Water + PGP(16:0/16:0) => PG(16:0/16:0) + Phosphate; catalyst: Phosphatidylglycerophosphatase GEP4, mitochondrial (GEP4); EC 3.1.3.27
9. PG(16:0/16:0) + CDP-DG(22:0/22:1(9Z)) => Cytidine monophosphate + CL(10:0/18:1(9Z)/22:0/22:1(9Z)) + Hydrogen Ion; catalyst: Cardiolipin synthase (CMP-forming) (CRD1); EC 2.7.8.41
10. CL(10:0/18:1(9Z)/22:0/22:1(9Z)) => CL(10:0/18:1(9Z)/22:0/22:1(9Z)) (the change is not specified)
11. CL(10:0/18:1(9Z)/22:0/22:1(9Z)) => 1-MLCL(0:0/16:0/16:0/16:0); catalyst: lipase Cldp1 (CENPK1137D_3078)
12. 1-MLCL(0:0/16:0/16:0/16:0) => 2-MLCL(16:0/16:0/16:0/0:0)
13. 2-MLCL(16:0/16:0/16:0/0:0) => 2-MLCL(16:0/16:0/16:0/0:0) (the change is not specified)
14. 2-MLCL(16:0/16:0/16:0/0:0) => CL(10:0/18:1(9Z)/22:0/22:1(9Z)); catalyst: transacylase Taz1p (CENPK1137D_1833)

References:
PMID 8196651, PMID 7961476, PMID 15210723, PMID 7476212, PMID 8789261, PMID 9169874, PMID 11544256, PMID 8196765, PMID 24374639, PMID 7608137, PMID 1332308, PMID 8972579, PMID 8203164